curacin A biosynthesis in an organism or community that the file does not name
Subsystem of L_lactis_3A (DriesClose/Validation-PaRMMoSaHN), a genome-scale metabolic model of an organism or community that the file does not name. It holds 3 reactions and 1 gene.

- H+ + Malonyl-CoA → CO2 + Acetyl-CoA in the cytosol. malonyl-CoA carboxy-lyase (acetyl-CoA-forming) (EC 4.1.1.9), encoded by EABAIN_04200. KEGG R00233; MetaNetX MNXR101412.
- Methylmalonyl-CoA → CO2 + Propionyl-CoA in the cytosol. Methylmalonyl-CoA carboxy-lyase (EC 4.1.1.9), encoded by EABAIN_04200. KEGG R05373; MetaNetX MNXR109524.
- H+ + L-methylmalonyl-CoA → CO2 + Propionyl-CoA in the cytosol. methylmalonyl-CoA carboxy-lyase (EC 4.1.1.9), encoded by EABAIN_04200.